One subsystem of AGORA2 Salmonella enterica subsp enterica serovar Enteritidis str CDC 2010K 1808, a genome-scale metabolic model of Salmonella enterica subsp enterica serovar Enteritidis str CDC 2010K 1808, version 2.01: 11 reactions and 2 genes.

- 5-Aminosalicylic Acid (Mesalamine) + Acetyl-CoA => N-Acetyl-5-Aminosalicylic Acid + CoA in the cytosol. 5-aminosalicylic acid acetylation, encoded by 886721.3.2478_48.peg.
- Chloramphenicol [periplasm] + H+ [cytosol] + NADPH [cytosol] <=> H2O [cytosol] + NADP+ [cytosol] + Nitrosochloramphenicol [periplasm]. Chloramphenicol Microbiota nitroreduction, periplasmatic, no gene assigned.
- 4 H+ [cytosol] + 0.5 O2 [cytosol] + Ubiquinol-8 [cytosol] => H2O [cytosol] + 4 H+ [periplasm] + Ubiquinone-8 [cytosol]. Cytochrome Cbb3 oxidase (Ubiquinol), periplasmatic, no gene assigned.
- Clonazepam [periplasm] + 3 H+ [cytosol] + 3 NADPH [cytosol] <=> 7-Aminoclonazepam [periplasm] + 2 H2O [cytosol] + 3 NADP+ [cytosol]. Clonazepam Microbiota nitroreduction, periplasmatic, no gene assigned.
- 5-Fluorocytosine + H2O + H+ => 5-Fluorouracil + Ammonium in the cytosol. Cytosine Deaminase (5-Fluorocytosine), encoded by 886721.3.3295.peg.
- ATP [cytosol] + H2O [cytosol] + potassium [periplasm] => ADP [cytosol] + H+ [periplasm] + potassium [cytosol] + phosphate [cytosol]. H+/K+ Gastric/Non-Gastric P-ATPase And ABC ATPase, periplasmatic (EC 3.6.3.10, 3.6.3.12), no gene assigned.
- Acetyl-CoA + Isoniazid <=> N-Acetylisoniazid + CoA in the cytosol. 5-aminosalicylic acid acetylation, encoded by 886721.3.2478_48.peg.
- 3 H+ [periplasm] + 3 NADPH [cytosol] + Nitrazepam, Benzalin, Neozepam [periplasm] <=> 7-Amino Nitrozepam [periplasm] + 2 H2O [periplasm] + 3 NADP+ [cytosol]. Nitrazepam Microbiota nitroreduction, periplasmatic, no gene assigned.
- 2-Demethylmenaquinol 8 [cytosol] + selenate [periplasm] => 2-Demethylmenaquinone 8 [cytosol] + H2O [periplasm] + selenite [periplasm]. Selenate reductase (2-demethylmenaquinone), periplasmatic, no gene assigned.
- Menaquinol 8 [cytosol] + selenate [periplasm] => H2O [periplasm] + Menaquinone 8 [cytosol] + selenite [periplasm]. Selenate reductase (Menaquinol), periplasmatic, no gene assigned.
- 2 H+ [periplasm] + NADH [cytosol] + NADP+ [cytosol] => 2 H+ [cytosol] + NAD+ [cytosol] + NADPH [cytosol]. NAD(P) transhydrogenase, periplasmatic (EC 1.6.1.1), no gene assigned.

Genes: 886721.3.2478_48.peg, 886721.3.3295.peg

Subsystem: Drug metabolism